Glycerophospholipid metabolism in Achromobacter xylosoxidans (part 1 of 2)
Subsystem of Achromobacter xylosoxidans GCA_022488545.1 (cristalzucsd/Achromobacter_xylosoxidans), a genome-scale metabolic model of Achromobacter xylosoxidans. It holds 159 reactions and 31 genes.
The model file names no subsystems; reactions are grouped by the subsystem or pathway that their identifiers have in BiGG, VMH, KEGG or MetaCyc, so a group may be only a fragment of its pathway.

- Sn-Glycero-3-phosphocholine + H2O => H+ + Glycerol 3-phosphate + Choline in the cytoplasm. Glycerophosphodiester phosphodiesterase (Glycerophosphocholine) (EC 3.1.4.46, 3.1.4.2), encoded by G_MCH4581148__46__1.
- Glycerol 3-phosphate + CDP-1,2-dioctadecanoylglycerol => H+ + CMP + Phosphatidylglycerophosphate (dioctadecanoyl, n-C18:0) in the cytoplasm. Phosphatidylglycerol synthase (n-C18:0) (EC 2.7.8.5), encoded by G_MCH4580357__46__1.
- H2O + Phosphatidylglycerophosphate (dioctadecanoyl, n-C18:0) => Phosphate + Phosphatidylglycerol (dioctadecanoyl, n-C18:0) in the cytoplasm. Phosphatidylglycerol phosphate phosphatase (n-C18:0) (EC 3.1.3.27), encoded by G_MCH4578321__46__1.
- Glycerol 3-phosphate + Cis-tetradec-7-enoyl-[acyl-carrier protein] (n-C14:1) => 1-tetradec-7-enoyl-sn-glycerol 3-phosphate + Acyl carrier protein in the cytoplasm. Glycerol-3-phosphate acyltransferase (C14:1) (EC 2.3.1.15), encoded by G_MCH4580936__46__1.
- Cis-tetradec-7-enoyl-[acyl-carrier protein] (n-C14:1) + 1-tetradec-7-enoyl-sn-glycerol 3-phosphate => 1,2-ditetradec-7-enoyl-sn-glycerol 3-phosphate + Acyl carrier protein in the cytoplasm. 1-tetradec-7-enoyl-sn-glycerol 3-phosphate O-acyltransferase (n-C14:1) (EC 2.3.1.51), encoded by G_MCH4583612__46__1 or G_MCH4583783__46__1.
- H+ + 1,2-ditetradec-7-enoyl-sn-glycerol 3-phosphate + CTP => CDP-1,2-ditetradec-7-enoylglycerol + Diphosphate in the cytoplasm. CDP-diacylglycerol synthetase (n-C14:1) (EC 2.7.7.41), encoded by G_MCH4583626__46__1.
- Glycerol 3-phosphate + CDP-1,2-ditetradec-7-enoylglycerol => Phosphatidylglycerophosphate (ditetradec-7-enoyl, n-C14:1) + H+ + CMP in the cytoplasm. Phosphatidylglycerol synthase (n-C14:1), encoded by G_MCH4581820__46__1.
- Phosphatidylglycerophosphate (ditetradec-7-enoyl, n-C14:1) + H2O => Phosphate + Phosphatidylglycerol (ditetradec-7-enoyl, n-C14:1) in the cytoplasm. Phosphatidylglycerol phosphate phosphatase (n-C14:1), encoded by G_MCH4578321__46__1.
- L-Serine + CDP-1,2-ditetradec-7-enoylglycerol => H+ + CMP + Phosphatidylserine (ditetradec-7-enoyl, n-C14:1) in the cytoplasm. Phosphatidylserine syntase (n-C14:1), encoded by G_MCH4580496__46__1.
- H+ + Phosphatidylserine (ditetradec-7-enoyl, n-C14:1) => Phosphatidylethanolamine (ditetradec-7-enoyl, n-C14:1) + CO2 in the cytoplasm. Phosphatidylserine decarboxylase (n-C14:1), encoded by G_MCH4580233__46__1.
- Glycerol 3-phosphate + Cis-octadec-11-enoyl-[acyl-carrier protein] (n-C18:1) => 1-octadec-11-enoyl-sn-glycerol 3-phosphate + Acyl carrier protein in the cytoplasm. Glycerol-3-phosphate acyltransferase (C18:1) (EC 2.3.1.15), encoded by G_MCH4580936__46__1.
- 1-octadec-11-enoyl-sn-glycerol 3-phosphate + Cis-octadec-11-enoyl-[acyl-carrier protein] (n-C18:1) => 1,2-dioctadec-11-enoyl-sn-glycerol 3-phosphate + Acyl carrier protein in the cytoplasm. 1-octadec-7-enoyl-sn-glycerol 3-phosphate O-acyltransferase (n-C18:1) (EC 2.3.1.51), encoded by G_MCH4583612__46__1 or G_MCH4583783__46__1.
- H+ + 1,2-dioctadec-11-enoyl-sn-glycerol 3-phosphate + CTP => Diphosphate + CDP-1,2-dioctadec-11-enoylglycerol in the cytoplasm. CDP-diacylglycerol synthetase (n-C18:1) (EC 2.7.7.41), encoded by G_MCH4583626__46__1.
- Glycerol 3-phosphate + CDP-1,2-dioctadec-11-enoylglycerol => H+ + CMP + Phosphatidylglycerophosphate (dioctadec-11-enoyl, n-C18:1) in the cytoplasm. Phosphatidylglycerol synthase (n-C18:1) (EC 2.7.8.5), encoded by G_MCH4580357__46__1.
- H2O + Phosphatidylglycerophosphate (dioctadec-11-enoyl, n-C18:1) => Phosphate + Phosphatidylglycerol (dioctadec-11-enoyl, n-C18:1) in the cytoplasm. Phosphatidylglycerol phosphate phosphatase (n-C18:1) (EC 3.1.3.27), encoded by G_MCH4578321__46__1.
- 2 S-Adenosyl-L-methionine + Phosphatidylglycerol (dioctadec-11-enoyl, n-C18:1) => 2 H+ + 2 S-Adenosyl-L-homocysteine + Cyclopropane phosphatidylglycerol (dioctadec-11,12-cyclo-anoyl, n-C18:0 cyclo) in the cytoplasm. Cyclopropane fatty acid synthase (Phosphatidylglycerol, n-C18:0) (EC 2.1.1.79), encoded by G_MCH4580019__46__1 or G_MCH4580306__46__1.
- L-Serine + CDP-1,2-dioctadec-11-enoylglycerol => H+ + Phosphatidylserine (dioctadec-11-enoyl, n-C18:1) + CMP in the cytoplasm. Phosphatidylserine syntase (n-C18:1) (EC 2.7.8.8), encoded by G_MCH4580496__46__1.
- H+ + Phosphatidylserine (dioctadec-11-enoyl, n-C18:1) => Phosphatidylethanolamine (dioctadec-11-enoyl, n-C18:1) + CO2 in the cytoplasm. Phosphatidylserine decarboxylase (n-C18:1) (EC 4.1.1.65), encoded by G_MCH4580233__46__1.
- 2 S-Adenosyl-L-methionine + Phosphatidylethanolamine (dioctadec-11-enoyl, n-C18:1) => 2 H+ + 2 S-Adenosyl-L-homocysteine + Cyclopropane phosphatidylethanolamine (dioctadec-11,12-cyclo-anoyl, n-C18:0 cyclo) in the cytoplasm. Cyclopropane fatty acid synthase (Phosphatidylethanolamine, n-C18:0) (EC 2.1.1.79), encoded by G_MCH4580019__46__1 or G_MCH4580306__46__1.
- Glycerol 3-phosphate + Myristoyl-ACP (n-C14:0ACP) => 1-tetradecanoyl-sn-glycerol 3-phosphate + Acyl carrier protein in the cytoplasm. Glycerol-3-phosphate acyltransferase (C14:0) (EC 2.3.1.15), encoded by G_MCH4580932__46__1.
- 1-tetradecanoyl-sn-glycerol 3-phosphate + Myristoyl-ACP (n-C14:0ACP) => 1,2-ditetradecanoyl-sn-glycerol 3-phosphate + Acyl carrier protein in the cytoplasm. 1-tetradecanoyl-sn-glycerol 3-phosphate O-acyltransferase (n-C14:0) (EC 2.3.1.51), encoded by G_MCH4583612__46__1 or G_MCH4583783__46__1.
- H+ + CTP + 1,2-ditetradecanoyl-sn-glycerol 3-phosphate => CDP-1,2-ditetradecanoylglycerol + Diphosphate in the cytoplasm. CDP-diacylglycerol synthetase (n-C14:0) (EC 2.7.7.41), encoded by G_MCH4583626__46__1.
- Glycerol 3-phosphate + CDP-1,2-ditetradecanoylglycerol => H+ + Phosphatidylglycerophosphate (ditetradecanoyl, n-C14:0) + CMP in the cytoplasm. Phosphatidylglycerol synthase (n-C14:0), encoded by G_MCH4580357__46__1.
- Phosphatidylglycerophosphate (ditetradecanoyl, n-C14:0) + H2O => Phosphate + Phosphatidylglycerol (ditetradecanoyl, n-C14:0) in the cytoplasm. Phosphatidylglycerol phosphate phosphatase (n-C14:0), encoded by G_MCH4578321__46__1.
- Glycerol 3-phosphate + Palmitoyl-ACP (n-C16:0ACP) => 1-hexadecanoyl-sn-glycerol 3-phosphate + Acyl carrier protein in the cytoplasm. Glycerol-3-phosphate acyltransferase (C16:0) (EC 2.3.1.15), encoded by G_MCH4580936__46__1.
- 1-hexadecanoyl-sn-glycerol 3-phosphate + Palmitoyl-ACP (n-C16:0ACP) => 1,2-dihexadecanoyl-sn-glycerol 3-phosphate + Acyl carrier protein in the cytoplasm. 1-hexadecanoyl-sn-glycerol 3-phosphate O-acyltransferase (n-C16:0) (EC 2.3.1.51), encoded by G_MCH4583612__46__1 or G_MCH4583783__46__1.
- 1,2-dihexadecanoyl-sn-glycerol 3-phosphate + H+ + CTP => Diphosphate + CDP-1,2-dihexadecanoylglycerol in the cytoplasm. CDP-diacylglycerol synthetase (n-C16:0) (EC 2.7.7.41), encoded by G_MCH4583626__46__1.
- Glycerol 3-phosphate + CDP-1,2-dihexadecanoylglycerol => H+ + Phosphatidylglycerophosphate (dihexadecanoyl, n-C16:0) + CMP in the cytoplasm. Phosphatidylglycerol synthase (n-C16:0) (EC 2.7.8.5), encoded by G_MCH4580357__46__1.
- Phosphatidylglycerophosphate (dihexadecanoyl, n-C16:0) + H2O => Phosphate + Phosphatidylglycerol (dihexadecanoyl, n-C16:0) in the cytoplasm. Phosphatidylglycerol phosphate phosphatase (n-C16:0) (EC 3.1.3.27), encoded by G_MCH4578321__46__1.
- L-Serine + CDP-1,2-dihexadecanoylglycerol => H+ + Phosphatidylserine (dihexadecanoyl, n-C16:0) + CMP in the cytoplasm. Phosphatidylserine syntase (n-C16:0) (EC 2.7.8.8), encoded by G_MCH4580496__46__1.
- H+ + Phosphatidylserine (dihexadecanoyl, n-C16:0) => Phosphatidylethanolamine (dihexadecanoyl, n-C16:0) + CO2 in the cytoplasm. Phosphatidylserine decarboxylase (n-C16:0) (EC 4.1.1.65), encoded by G_MCH4580233__46__1.
- Glycerol 3-phosphate + Cis-hexadec-9-enoyl-[acyl-carrier protein] (n-C16:1) => 1-hexadec-9-enoyl-sn-glycerol 3-phosphate + Acyl carrier protein in the cytoplasm. Glycerol-3-phosphate acyltransferase (C16:1) (EC 2.3.1.15), encoded by G_MCH4580936__46__1.
- Cis-hexadec-9-enoyl-[acyl-carrier protein] (n-C16:1) + 1-hexadec-9-enoyl-sn-glycerol 3-phosphate => 1,2-dihexadec-9-enoyl-sn-glycerol 3-phosphate + Acyl carrier protein in the cytoplasm. 1-hexadec-7-enoyl-sn-glycerol 3-phosphate O-acyltransferase (n-C16:1) (EC 2.3.1.51), encoded by G_MCH4583612__46__1 or G_MCH4583783__46__1.
- H+ + CTP + 1,2-dihexadec-9-enoyl-sn-glycerol 3-phosphate => CDP-1,2-dihexadec-9-enoylglycerol + Diphosphate in the cytoplasm. CDP-diacylglycerol synthetase (n-C16:1) (EC 2.7.7.41), encoded by G_MCH4583626__46__1.
- CDP-1,2-dihexadec-9-enoylglycerol + L-Serine => H+ + Phosphatidylserine (dihexadec-9-enoyl, n-C16:1) + CMP in the cytoplasm. Phosphatidylserine syntase (n-C16:1) (EC 2.7.8.8), encoded by G_MCH4580496__46__1.
- H+ + Phosphatidylserine (dihexadec-9-enoyl, n-C16:1) => Phosphatidylethanolamine (dihexadec-9enoyl, n-C16:1) + CO2 in the cytoplasm. Phosphatidylserine decarboxylase (n-C16:1) (EC 4.1.1.65), encoded by G_MCH4580233__46__1.
- 2 S-Adenosyl-L-methionine + Phosphatidylethanolamine (dihexadec-9enoyl, n-C16:1) => 2 H+ + Cyclopropane phosphatidylethanolamine (dihexadec-9,10-cyclo-anoyl, n-C16:0 cyclo) + 2 S-Adenosyl-L-homocysteine in the cytoplasm. Cyclopropane fatty acid synthase (Phosphatidylethanolamine, n-C16:0) (EC 2.1.1.79), encoded by G_MCH4580019__46__1 or G_MCH4580306__46__1.
- CDP-1,2-dihexadec-9-enoylglycerol + Glycerol 3-phosphate => H+ + Phosphatidylglycerophosphate (dihexadec-9-enoyl, n-C16:1) + CMP in the cytoplasm. Phosphatidylglycerol synthase (n-C16:1) (EC 2.7.8.5), encoded by G_MCH4580357__46__1.
- Phosphatidylglycerophosphate (dihexadec-9-enoyl, n-C16:1) + H2O => Phosphatidylglycerol (dihexadec-9-enoyl, n-C16:1) + Phosphate in the cytoplasm. Phosphatidylglycerol phosphate phosphatase (n-C16:1) (EC 3.1.3.27), encoded by G_MCH4578321__46__1.
- Phosphatidylglycerol (dihexadec-9-enoyl, n-C16:1) + 2 S-Adenosyl-L-methionine => 2 H+ + 2 S-Adenosyl-L-homocysteine + Cyclopropane phosphatidylglycerol (dihexadec-9,10-cyclo-anoyl, n-C16:0 cyclo) in the cytoplasm. Cyclopropane fatty acid synthase (Phosphatidylglycerol, n-C16:0) (EC 2.1.1.79), encoded by G_MCH4580019__46__1 or G_MCH4580306__46__1.
- Glycerol 3-phosphate + Dodecanoyl-ACP (n-C12:0ACP) => 1-dodecanoyl-sn-glycerol 3-phosphate + Acyl carrier protein in the cytoplasm. Glycerol-3-phosphate acyltransferase (C12:0) (EC 2.3.1.15), encoded by G_MCH4580936__46__1.
- Dodecanoyl-ACP (n-C12:0ACP) + 1-dodecanoyl-sn-glycerol 3-phosphate => 1,2-didodecanoyl-sn-glycerol 3-phosphate + Acyl carrier protein in the cytoplasm. 1-tetradecanoyl-sn-glycerol 3-phosphate O-acyltransferase (n-C12:0) (EC 2.3.1.51), encoded by G_MCH4583612__46__1 or G_MCH4583783__46__1.
- H+ + CTP + 1,2-didodecanoyl-sn-glycerol 3-phosphate => CDP-1,2-didodecanoylglycerol + Diphosphate in the cytoplasm. CDP-diacylglycerol synthetase (n-C12:0) (EC 2.7.7.41), encoded by G_MCH4583626__46__1.
- CDP-1,2-didodecanoylglycerol + Glycerol 3-phosphate => H+ + CMP + Phosphatidylglycerophosphate (didodecanoyl, n-C12:0) in the cytoplasm. Phosphatidylglycerol synthase (n-C12:0) (EC 2.7.8.5), encoded by G_MCH4580357__46__1.
- H2O + Phosphatidylglycerophosphate (didodecanoyl, n-C12:0) => Phosphate + Phosphatidylglycerol (didodecanoyl, n-C12:0) in the cytoplasm. Phosphatidylglycerol phosphate phosphatase (n-C14:0) (EC 3.1.3.27), encoded by G_MCH4578321__46__1.
- CDP-1,2-didodecanoylglycerol + L-Serine => H+ + Phosphatidylserine (didodecanoyl, n-C12:0) + CMP in the cytoplasm. Phosphatidylserine syntase (n-C12:0) (EC 2.7.8.8), encoded by G_MCH4580496__46__1.
- H+ + Phosphatidylserine (didodecanoyl, n-C12:0) => Phosphatidylethanolamine (didodecanoyl, n-C12:0) + CO2 in the cytoplasm. Phosphatidylserine decarboxylase (n-C12:0) (EC 4.1.1.65), encoded by G_MCH4580233__46__1.
- Glycerol 3-phosphate + Dodecanoly-phosphate (n-C12:0) => H+ + Phosphate + 1-dodecanoyl-sn-glycerol 3-phosphate in the cytoplasm. Acyl-phosphate:glycerol-3-phosphate acyltransferase (C12:0), encoded by G_MCH4581132__46__1.
- Glycerol 3-phosphate + Octadecanoyl-phosphate (n-C18:0) => H+ + Phosphate + 1-octadecanoyl-sn-glycerol 3-phosphate in the cytoplasm. Acyl-phosphate:glycerol-3-phosphate acyltransferase (C18:0), encoded by G_MCH4581132__46__1.
- Octadecanoyl-ACP (n-C18:0ACP) + 1-octadecanoyl-sn-glycerol 3-phosphate => 1,2-dioctadecanoyl-sn-glycerol 3-phosphate + Acyl carrier protein in the cytoplasm. 1-octadecanoyl-sn-glycerol 3-phosphate O-acyltransferase (n-C18:0) (EC 2.3.1.51), encoded by G_MCH4583612__46__1 or G_MCH4583783__46__1.
- H+ + CTP + 1,2-dioctadecanoyl-sn-glycerol 3-phosphate => CDP-1,2-dioctadecanoylglycerol + Diphosphate in the cytoplasm. CDP-diacylglycerol synthetase (n-C18:0) (EC 2.7.7.41), encoded by G_MCH4583626__46__1.
- L-Serine + CDP-1,2-dioctadecanoylglycerol => H+ + Phosphatidylserine (dioctadecanoyl, n-C18:0) + CMP in the cytoplasm. Phosphatidylserine syntase (n-C18:0) (EC 2.7.8.8), encoded by G_MCH4580496__46__1.
- H+ + Phosphatidylserine (dioctadecanoyl, n-C18:0) => Phosphatidylethanolamine (dioctadecanoyl, n-C18:0) + CO2 in the cytoplasm. Phosphatidylserine decarboxylase (n-C18:0) (EC 4.1.1.65), encoded by G_MCH4580233__46__1.
- Glycerol 3-phosphate + Hexadecanoyl-phosphate (n-C16:1) => H+ + Phosphate + 1-hexadec-9-enoyl-sn-glycerol 3-phosphate in the cytoplasm. Acyl-phosphate:glycerol-3-phosphate acyltransferase (C16:1), encoded by G_MCH4581132__46__1.
- Glycerol 3-phosphate + Hexadecanoyl-phosphate (n-C16:0) => H+ + 1-hexadecanoyl-sn-glycerol 3-phosphate + Phosphate in the cytoplasm. Acyl-phosphate:glycerol-3-phosphate acyltransferase (C16:0), encoded by G_MCH4581132__46__1.
- Glycerol 3-phosphate + Octadecanoyl-phosphate (n-C18:1) => 1-octadec-11-enoyl-sn-glycerol 3-phosphate + H+ + Phosphate in the cytoplasm. Acyl-phosphate:glycerol-3-phosphate acyltransferase (C18:1), encoded by G_MCH4581132__46__1.
- Glycerol 3-phosphate + Tetradecanoyl-phosphate (n-C14:1) => H+ + Phosphate + 1-tetradec-7-enoyl-sn-glycerol 3-phosphate in the cytoplasm. Acyl-phosphate:glycerol-3-phosphate acyltransferase (C14:1), encoded by G_MCH4581132__46__1.
- Glycerol 3-phosphate + Tetradecanoyl-phosphate (n-C14:0) => H+ + Phosphate + 1-tetradecanoyl-sn-glycerol 3-phosphate in the cytoplasm. Acyl-phosphate:glycerol-3-phosphate acyltransferase (C14:0), encoded by G_MCH4581132__46__1.
- Glycerol 3-phosphate + Octadecanoyl-ACP (n-C18:0ACP) => 1-octadecanoyl-sn-glycerol 3-phosphate + Acyl carrier protein in the cytoplasm. Glycerol-3-phosphate acyltransferase (C18:0) (EC 2.3.1.15), encoded by G_MCH4581132__46__1.
- H2O + Sn-Glycero-3-phospho-1-inositol => H+ + Glycerol 3-phosphate + Myo-Inositol in the cytoplasm. Glycerophosphodiester phosphodiesterase (Glycerophosphoinositol) (EC 3.1.4.44), encoded by G_MCH4581148__46__1.
- H2O + Sn-Glycero-3-phosphocholine => H+ + Choline + Glycerol 3-phosphate in the periplasm. Glycerophosphodiester phosphodiesterase (Glycerophosphocholine) (EC 3.1.4.46, 3.1.4.2), encoded by G_MCH4581148__46__1.
- H2O + Glycerophosphoserine => H+ + L-Serine + Glycerol 3-phosphate in the periplasm. Glycerophosphodiester phosphodiesterase (Glycerophosphoserine) (EC 3.1.4.46), encoded by G_MCH4581148__46__1.
- Glycerophosphoglycerol + H2O => H+ + Glycerol 3-phosphate + Glycerol in the cytoplasm. Glycerophosphodiester phosphodiesterase (Glycerophosphoglycerol) (EC 3.1.4.46), encoded by G_MCH4581148__46__1.
- H2O + 2-Acyl-sn-glycero-3-phosphoethanolamine (n-C18:0) => H+ + Octadecanoate (n-C18:0) + Sn-Glycero-3-phosphoethanolamine in the cytoplasm. Lysophospholipase L2 (2-acylglycerophosphoethanolamine, n-C18:0) (EC 3.1.1.5), encoded by G_MCH4580746__46__1.
- Sn-Glycero-3-phosphoethanolamine + H2O => H+ + Glycerol 3-phosphate + Ethanolamine in the cytoplasm. Glycerophosphodiester phosphodiesterase (Glycerophosphoethanolamine) (EC 3.1.4.46, 3.1.4.2), encoded by G_MCH4581148__46__1.
- Octadecanoate (n-C18:0) + 2-Acyl-sn-glycero-3-phosphoglycerol (n-C18:0) + ATP => Diphosphate + Phosphatidylglycerol (dioctadecanoyl, n-C18:0) + AMP in the cytoplasm. 2-acyl-glycerophospho-glycerol acyltransferase (n-C18:0), encoded by G_MCH4583960__46__1.
- Octadecanoate (n-C18:0) + ATP + 2-Acyl-sn-glycero-3-phosphoethanolamine (n-C18:0) => Diphosphate + Phosphatidylethanolamine (dioctadecanoyl, n-C18:0) + AMP in the cytoplasm. 2-acyl-glycerophospho-ethanolamine acyltransferase (n-C18:0) (EC 2.3.1.40), encoded by G_MCH4581901__46__1 or G_MCH4579605__46__1 or G_MCH4580329__46__1 or G_MCH4582236__46__1 or G_MCH4578426__46__1 or G_MCH4583960__46__1.
- H2O + Phosphatidylglycerophosphate (ditetradecanoyl, n-C14:0) => Phosphatidylglycerol (ditetradecanoyl, n-C14:0) + Phosphate in the periplasm. Phosphatidylglycerol phosphate phosphatase (periplasm, n-C14:0), encoded by G_MCH4578321__46__1.
- 2 Phosphatidylglycerol (ditetradecanoyl, n-C14:0) <=> Cardiolipin (tetratetradecanoyl, n-C14:0) + Glycerol in the periplasm. Cardiolipin synthase (periplasmic, n-C14:0), encoded by G_MCH4582898__46__1 or G_MCH4581818__46__1 or G_MCH4583147__46__1.
- 2 Phosphatidylglycerol (dioctadec-11-enoyl, n-C18:1) <=> Glycerol + Cardiolipin (tetraoctadec-11-enoyl, n-C18:1) in the periplasm. Cardiolipin synthase (periplasmic, n-C18:1), encoded by G_MCH4582898__46__1 or G_MCH4583147__46__1.
- 2 Phosphatidylglycerol (ditetradec-7-enoyl, n-C14:1) <=> Cardiolipin (tetratetradec-7-enoyl, n-C14:1) + Glycerol in the periplasm. Cardiolipin synthase (periplasmic, n-C14:1), encoded by G_MCH4582898__46__1 or G_MCH4581818__46__1 or G_MCH4583147__46__1.
- 2 Phosphatidylglycerol (dihexadec-9-enoyl, n-C16:1) <=> Glycerol + Cardiolipin (tetrahexadec-9-enoyl, n-C16:1) in the periplasm. Cardiolipin synthase (periplasmic, n-C16:1), no gene assigned.
- H2O + Cardiolipin (tetrahexadec-9-enoyl, n-C16:1) => H+ + 1,2-dihexadec-9-enoyl-sn-glycerol 3-phosphate + Phosphatidylglycerol (dihexadec-9-enoyl, n-C16:1) in the periplasm. Cardiolipin hydrolase (periplasm, n-C16:1), no gene assigned.
- 2 Phosphatidylglycerol (dihexadecanoyl, n-C16:0) <=> Glycerol + Cardiolipin (tetrahexadecanoyl, n-C16:0) in the periplasm. Cardiolipin synthase (periplasmic, n-C16:0), encoded by G_MCH4582898__46__1.
- 2 Phosphatidylglycerol (didodecanoyl, n-C12:0) <=> Cardiolipin (tetradodecanoyl, n-C12:0) + Glycerol in the periplasm. Cardiolipin synthase (periplasmic, n-C12:0), encoded by G_MCH4582898__46__1.
- 2 Phosphatidylglycerol (dioctadecanoyl, n-C18:0) <=> Glycerol + Cardiolipin (tetraoctadecanoyl, n-C18:0) in the periplasm. Cardiolipin synthase (periplasmic, n-C18:0), encoded by G_MCH4582898__46__1.
- H2O + Phosphatidylglycerophosphate (ditetradec-7-enoyl, n-C14:1) => Phosphatidylglycerol (ditetradec-7-enoyl, n-C14:1) + Phosphate in the periplasm. Phosphatidylglycerol phosphate phosphatase (periplasm, n-C14:1), encoded by G_MCH4578321__46__1.
- H2O + Phosphatidylglycerol (ditetradec-7-enoyl, n-C14:1) => H+ + Tetradecenoate (n-C14:1) + 1-Acyl-sn-glycero-3-phosphoglycerol (n-C14:1) in the periplasm. Phospholipase A2 (phosphatidylglycerol, n-C14:1) (periplasm), encoded by G_MCH4583047__46__1.
- H2O + 1-Acyl-sn-glycero-3-phosphoglycerol (n-C14:1) => H+ + Tetradecenoate (n-C14:1) + Glycerophosphoglycerol in the periplasm. Lysophospholipase L1 (2-acylglycerophosphoglycerol, n-C14:1) (periplasm), encoded by G_MCH4581724__46__1.
- H2O + Glycerophosphoglycerol => H+ + Glycerol + Glycerol 3-phosphate in the periplasm. Glycerophosphodiester phosphodiesterase (Glycerophosphoglycerol) (EC 3.1.4.46), encoded by G_MCH4581148__46__1.
- H2O + Phosphatidylglycerophosphate (dihexadecanoyl, n-C16:0) => Phosphatidylglycerol (dihexadecanoyl, n-C16:0) + Phosphate in the periplasm. Phosphatidylglycerol phosphate phosphatase (periplasm, n-C16:0) (EC 3.1.3.27), encoded by G_MCH4578321__46__1.